Pyruvate metabolism in Gordonibacter pamelaeae 7 10 1 b 7 10 1 bT
Subsystem of EMBL GEMs Gordonibacter pamelaeae 7 10 1 b 7 10 1 bT, a genome-scale metabolic model of Gordonibacter pamelaeae 7 10 1 b 7 10 1 bT. It holds 7 reactions and 8 genes.
The model file names no subsystems; reactions are grouped by the subsystem or pathway that their identifiers have in BiGG, VMH, KEGG or MetaCyc, so a group may be only a fragment of its pathway.

1. Acetate kinase, EC 2.7.2.15
   Acetate + ATP ⇌ Acetyl phosphate + ADP  (cytosol)
   Genes: C1877_RS11485 [WP_049783982_1]

2. Phosphotransacetylase, EC 2.3.1.8
   Acetyl-CoA + Phosphate ⇌ Acetyl phosphate + Coenzyme A  (cytosol)
   Genes: WP_083808858.1

3. Alcohol dehydrogenase (ethanol), EC 1.1.1.71
   Ethanol + Nicotinamide adenine dinucleotide ⇌ Acetaldehyde + H+ + Nicotinamide adenine dinucleotide - reduced  (cytosol)
   Genes: C1877_RS09315 [WP_041238987_1]

4. Lactate racemase, EC 5.1.2.1
   L-Lactate ⇌ D-Lactate  (cytosol)

5. Sodium transport out via ABC system, EC 3.6.3.15, 3.6.3.7
   ATP [cytosol] + H2O [cytosol] + Sodium [cytosol] → ADP [cytosol] + H+ [cytosol] + Phosphate [cytosol] + Sodium [extracellular space]
   Genes: C1877_RS04010 [WP_015540348_1] and C1877_RS04015 [WP_015540349_1]

6. Oxaloacetate decarboxylase, EC 4.1.1.3
   H+ + Oxaloacetate → CO2 + Pyruvate  (cytosol)
   Genes: accB [WP_041238974_1]

7. Pyruvate flavodoxin oxidoreductase, EC 1.2.7.-, 1.2.7.1
   Coenzyme A + H+ + Pyruvate + Flavodoxin (oxidized) - obsolete → Acetyl-CoA + CO2 + Flavodoxin (reduced) - obsolete  (cytosol)
   Genes: C1877_RS09845 [WP_015538641_1] and WP_041238864.1

Genes: C1877_RS11485, C1877_RS09315, C1877_RS04010, C1877_RS04015, accB, C1877_RS09845, WP_041238864.1, WP_083808858.1